One subsystem of Model Exported from COBRA Toolbox (pkocabas80/iPichia2), a genome-scale metabolic model of Komagataella phaffii GS115: 14 reactions and 6 genes.

reaction | equation | compartment | EC | gene rule | PMID
pyridoxal 5'-phosphate synthase (glutamine hydrolysing) | l-glutamine + glyceraldehyde 3-phosphate + d-ribulose 5-phosphate → 3 H2O + h+ + phosphate + l-glutamate + pyridoxal 5'-phosphate | cytosol | 4.3.3.6 | PAS_chr1-4_0393 | -
O-Phospho-4-hydroxy-L-threonine:2-oxoglutarate aminotransferase | l-glutamate + 2-oxo-3-hydroxy-4-phosphobutanoate ⇌ 2-oxoglutarate + o-phospho-4-hydroxy-l-threonine | cytosol | 2.6.1.52 | PAS_chr3_0566 | -
pyridoxine 5'-phosphate synthase | nad+ + pyruvate + glyceraldehyde 3-phosphate + o-phospho-4-hydroxy-l-threonine → 2 H2O + phosphate + 2 CO2 + Nicotinamide adenine dinucleotide - reduced + pyridoxine 5'-phosphate | cytosol | - | - | -
pyridoxine 5'-phosphate oxidase | oxygen + pyridoxine 5'-phosphate ⇌ pyridoxal 5'-phosphate + Hydrogen peroxide | cytosol | - | PAS_chr4_0981 | -
pyridoxal phosphatase | H2O + pyridoxal 5'-phosphate → phosphate + pyridoxal | cytosol | - | - | -
pyridoxine dehydrogenase | h+ + Nicotinamide adenine dinucleotide phosphate - reduced + pyridoxal → Nicotinamide adenine dinucleotide phosphate + pyridoxine | cytosol | - | PAS_chr4_0550 | -
pyridoxine kinase | ATP + pyridoxine → h+ + ADP + pyridoxine 5'-phosphate | cytosol | 2.7.1.35 | PAS_chr1-4_0144 or PAS_chr2-1_0273 | -
pyridoxine oxidase | oxygen + pyridoxine → pyridoxal + Hydrogen peroxide | cytosol | 1.1.3.12, 1.4.3.5 | PAS_chr4_0981 | - Closed in the default model.
pyridoxal kinase | ATP + pyridoxal → h+ + ADP + pyridoxal 5'-phosphate | cytosol | 2.7.1.35 | PAS_chr1-4_0144 or PAS_chr2-1_0273 | -
pyridoxal oxidase | 2 H2O + ammonium + 0.5 oxygen + pyridoxal → 2 Hydrogen peroxide + pyridoxamine | cytosol | 1.4.3.5 | - | -
pyridoxamine kinase | ATP + pyridoxamine → h+ + ADP + pyridoxamine 5'-phosphate | cytosol | 2.7.1.35 | PAS_chr1-4_0144 or PAS_chr2-1_0273 | -
hypothetical enyme | H2O + pyridoxamine 5'-phosphate → phosphate + pyridoxamine | cytosol | 3.1.3.74 | - | -
pyridoxamine 5'-phosphate oxidase | H2O + oxygen + pyridoxamine 5'-phosphate → ammonium + pyridoxal 5'-phosphate + Hydrogen peroxide | cytosol | 1.4.3.5 | PAS_chr4_0981 | -
erythrose-4-phosphate dehydrogenase | H2O + 2 nad+ + d-erythrose 4-phosphate ⇌ 3 h+ + 2 Nicotinamide adenine dinucleotide - reduced + 2-oxo-3-hydroxy-4-phosphobutanoate | cytosol | - | - | -

Subsystem: Pyridoxine Metabolism